# Arginine biosynthesis - Rhodococcus sp. WMMA185
KEGG pathway rhw00220
Organism: Rhodococcus sp. WMMA185 (Prokaryotes > Bacteria > Actinomycetota > Rhodococcus)
Projected from a reference pathway through KEGG orthologs, so not all of it need apply to this organism.
Class: Metabolism > Amino acid metabolism

Ornithine-ammonia cycle (module M00978, complete in this genome):
Step 1: Ammonia => L-Glutamine. ATP + L-Glutamate + Ammonia <=> ADP + Orthophosphate + L-Glutamine (R00253, EC 6.3.1.2). Catalysed by glutamine synthetase: BFN03_10035, BFN03_11895.
Step 2: L-Glutamine => Carbamoyl phosphate. 2 ATP + L-Glutamine + HCO3- + H2O <=> 2 ADP + Orthophosphate + L-Glutamate + Carbamoyl phosphate (R00575, EC 6.3.5.5). Catalysed by carbamoyl-phosphate synthase large subunit: BFN03_07325; carbamoyl-phosphate synthase small subunit: BFN03_07320.
Step 3: Carbamoyl phosphate => L-Citrulline. Carbamoyl phosphate + L-Ornithine <=> Orthophosphate + L-Citrulline (R01398, EC 2.1.3.3). Catalysed by ornithine carbamoyltransferase: BFN03_08840.
Step 4: L-Citrulline => N-(L-Arginino)succinate. ATP + L-Citrulline + L-Aspartate <=> AMP + Diphosphate + N-(L-Arginino)succinate (R01954, EC 6.3.4.5). Catalysed by argininosuccinate synthase: BFN03_08830.
Step 5: N-(L-Arginino)succinate => L-Arginine. N-(L-Arginino)succinate <=> Fumarate + L-Arginine (R01086, EC 4.3.2.1). Catalysed by argininosuccinate lyase: BFN03_08825.
Step 6: L-Arginine => CO2 + Ammonia. L-Arginine + 2 H2O <=> L-Ornithine + CO2 + 2 Ammonia (R13308, EC 3.5.3.27). Catalysed by arginine dihydrolase: BFN03_03650.

Ornithine biosynthesis, glutamate => ornithine (module M00028, complete in this genome):
Step 1: L-Glutamate => N-Acetyl-L-glutamate. Acetyl-CoA + L-Glutamate <=> CoA + N-Acetyl-L-glutamate (R00259, EC 2.3.1.1). Catalysed by amino-acid N-acetyltransferase: BFN03_06125; glutamate N-acetyltransferase / amino-acid N-acetyltransferase: BFN03_08855; N-acetylglutamate synthase: BFN03_13190.
Step 2: N-Acetyl-L-glutamate => N-Acetyl-L-glutamate 5-phosphate. ATP + N-Acetyl-L-glutamate <=> ADP + N-Acetyl-L-glutamate 5-phosphate (R02649, EC 2.7.2.8). Catalysed by acetylglutamate kinase: BFN03_08850.
Step 3: N-Acetyl-L-glutamate 5-phosphate => N-Acetyl-L-glutamate 5-semialdehyde. N-Acetyl-L-glutamate 5-semialdehyde + Orthophosphate + NADP+ <=> N-Acetyl-L-glutamate 5-phosphate + NADPH + H+ (R03443, EC 1.2.1.38). Catalysed by N-acetyl-gamma-glutamyl-phosphate reductase: BFN03_08860.
Step 4: N-Acetyl-L-glutamate 5-semialdehyde => N-Acetylornithine. N-Acetylornithine + 2-Oxoglutarate <=> N-Acetyl-L-glutamate 5-semialdehyde + L-Glutamate (R02283, EC 2.6.1.11). Catalysed by acetylornithine/N-succinyldiaminopimelate aminotransferase: BFN03_08845.
Step 5: N-Acetylornithine <=> L-Ornithine. N-Acetylornithine + L-Glutamate <=> L-Ornithine + N-Acetyl-L-glutamate (R02282, EC 2.3.1.35). Catalysed by glutamate N-acetyltransferase / amino-acid N-acetyltransferase: BFN03_08855.

Further reactions:
* L-Glutamate <=> Ammonia. L-Glutamate + NAD+ + H2O <=> 2-Oxoglutarate + Ammonia + NADH + H+ (R00243, EC 1.4.1.2, 1.4.1.3). Catalysed by glutamate dehydrogenase (NAD(P)+): BFN03_03315; glutamate dehydrogenase: BFN03_10805.
* L-Glutamate <=> Ammonia. L-Glutamate + NADP+ + H2O <=> 2-Oxoglutarate + Ammonia + NADPH + H+ (R00248, EC 1.4.1.3). Catalysed by glutamate dehydrogenase (NAD(P)+): BFN03_03315.
* L-Arginine <=> L-Citrulline. L-Arginine + H2O <=> L-Citrulline + Ammonia (R00552, EC 3.5.3.6). Catalysed by arginine deiminase: BFN03_01695.
* L-Arginine <=> L-Citrulline. 2 L-Arginine + 3 Reduced flavodoxin + 4 Oxygen <=> 2 L-Citrulline + 2 Nitric oxide + 3 Oxidized flavodoxin + 4 H2O (R11711, EC 1.14.14.47). Catalysed by nitric-oxide synthase, bacterial: BFN03_19375.
* L-Glutamine => Ammonia. L-Glutamine + H2O <=> L-Glutamate + Ammonia (R00256, EC 3.5.1.2, 6.3.5.5). Catalysed by glutaminase: BFN03_06565; carbamoyl-phosphate synthase large subunit: BFN03_07325; carbamoyl-phosphate synthase small subunit: BFN03_07320; phosphoribosylformylglycinamidine synthase subunit PurQ / glutaminase: BFN03_14335.
* Urea <=> Urea-1-carboxylate. ATP + Urea + HCO3- <=> ADP + Orthophosphate + Urea-1-carboxylate (R00774, EC 6.3.4.6). Catalysed by urea/guanidine carboxylase: BFN03_13005.
* Urea-1-carboxylate => CO2. Urea-1-carboxylate + H2O <=> 2 CO2 + 2 Ammonia (R00005, EC 3.5.1.54). Catalysed by allophanate hydrolase: BFN03_13010.
* 2-Oxoglutarate => L-Glutamate. L-Alanine + 2-Oxoglutarate <=> Pyruvate + L-Glutamate (R00258, EC 2.6.1.2). Catalysed by alanine-synthesizing transaminase: BFN03_01170.

Modules complete in this genome:
* Ornithine biosynthesis, glutamate => ornithine (M00028)
* Arginine biosynthesis, ornithine => arginine (M00844)
* Ornithine-ammonia cycle (M00978)
